Cardiolipin Biosynthesis CL(i-16:0/a-17:0/i-19:0/i-20:0) (PW375122)

Organism: Homo sapiens
Category: Metabolic

Summary:
Cardiolipin (CL) is an important component of the inner mitochondrial membrane where it constitutes about 20% of the total lipid composition. It is essential for the optimal function of numerous enzymes that are involved in mitochondrial energy metabolism (Wikipedia). Cardiolipin biosynthesis occurs mainly in the mitochondria, but there also exists an alternative synthesis route for CDP-diacylglycerol that takes place in the endoplasmic reticulum. This second route may supplement this pathway. All membrane-localized enzymes are coloured dark green in the image. First, dihydroxyacetone phosphate (or glycerone phosphate) from glycolysis is used by the cytosolic enzyme glycerol-3-phosphate dehydrogenase [NAD(+)] to synthesize sn-glycerol 3-phosphate. Second, the mitochondrial outer membrane enzyme glycerol-3-phosphate acyltransferase esterifies an acyl-group to the sn-1 position of sn-glycerol 3-phosphate to form 1-acyl-sn-glycerol 3-phosphate (lysophosphatidic acid or LPA). Third, the enzyme 1-acyl-sn-glycerol-3-phosphate acyltransferase converts LPA into phosphatidic acid (PA or 1,2-diacyl-sn-glycerol 3-phosphate) by esterifying an acyl-group to the sn-2 position of the glycerol backbone. PA is then transferred to the inner mitochondrial membrane to continue cardiolipin synthesis. Fourth, magnesium-dependent phosphatidate cytidylyltransferase catalyzes the conversion of PA into CDP-diacylglycerol. Fifth, CDP-diacylglycerol--glycerol-3-phosphate 3-phosphatidyltransferase synthesizes phosphatidylglycerophosphate (PGP). Sixth, phosphatidylglycerophosphatase and protein-tyrosine phosphatase dephosphorylates PGP to form phosphatidylglycerol (PG). Last, cardiolipin synthase catalyzes the synthesis of cardiolipin by transferring a phosphatidyl group from a second CDP-diacylglycerol to PG. It requires a divalent metal cation cofactor.

Proteins:
Glycerol-3-phosphate dehydrogenase [NAD(+)], cytoplasmic (GPD1, P21695); 1-Acyl-sn-glycerol-3-phosphate acyltransferase epsilon (AGPAT5, Q9NUQ2); Phosphatidate cytidylyltransferase 2 (CDS2, O95674); CDP-diacylglycerol--glycerol-3-phosphate 3-phosphatidyltransferase, mitochondrial (PGS1, Q32NB8); Phosphatidylglycerophosphatase and protein-tyrosine phosphatase 1 (PTPMT1, Q8WUK0); Cardiolipin synthase (CRLS1, Q9UJA2); Glycerol-3-phosphate acyltransferase

Genes in the diagram:
GPAM

Metabolites:
Anteisoheptadecanoyl-CoA; CDP-DG(i-16:0/a-17:0); CDP-DG(i-19:0/i-20:0); Coenzyme A; Cytidine monophosphate; Cytidine triphosphate; Dihydroxyacetone phosphate; Glycerol 3-phosphate; Hydrogen Ion; Isohexadecanoyl-CoA; NAD; NADH; PG(16:0/16:0); Phosphate; Pyrophosphate; Water

Reactions among these elements:
1. Dihydroxyacetone phosphate + NADH => Glycerol 3-phosphate + NAD; catalyst: Glycerol-3-phosphate dehydrogenase [NAD(+)], cytoplasmic (GPD1)

References:
PMID 16678169, PMID 21173190, PMID 22409430, PMID 16460752